One subsystem of iML1515_updated (SchubertP/DeleteriousGenes), a genome-scale metabolic model of Escherichia coli str. K-12 substr. MG1655: 6 reactions and 9 genes.

1. Glutaminase, EC 1.4.1.13, 1.4.7.1, 3.5.1.2, 3.5.1.38, 4.3.3.6, 6.3.4.2, 6.3.5.2, 6.3.5.4, 6.3.5.5
   L-Glutamine + H2O → L-Glutamate + Ammonium  (periplasm)
   Genes: ansB [b2957]

2. Glutaminase, EC 1.4.1.13, 1.4.7.1, 3.5.1.2, 3.5.1.38, 4.3.3.6, 6.3.4.2, 6.3.5.2, 6.3.5.4, 6.3.5.5
   L-Glutamine + H2O → L-Glutamate + Ammonium  (cytosol)
   Genes: glsA [b0485] or glsB [b1524]

3. Glutamate Decarboxylase, EC 4.1.1.15
   L-Glutamate + H+ → 4-Aminobutanoate + CO2  (cytosol)
   Genes: gadA [b3517] or gadB [b1493]

4. Glutamate dehydrogenase (NADP), EC 1.4.1.13, 1.4.1.3, 1.4.1.4
   L-Glutamate + H2O + NADP+ ⇌ 2-Oxoglutarate + H+ + NADPH + Ammonium  (cytosol)
   Genes: gdhA [b1761] or (gltD [b3213] and gltB [b3212])

5. Glutamate synthase (NADPH), EC 1.4.1.13
   2-Oxoglutarate + L-Glutamine + H+ + NADPH → 2 L-Glutamate + NADP+  (cytosol)
   Genes: gltD [b3213] and gltB [b3212]

6. Glutamine synthetase, EC 6.3.1.2
   ATP + L-Glutamate + Ammonium → ADP + L-Glutamine + H+ + Phosphate  (cytosol)
   Genes: glnA [b3870]

Genes: glsA, glsB, gadA, gadB, ansB, gdhA, gltD, gltB, glnA

Subsystem: Glutamate Metabolism